One subsystem of AGORA2 Bacillus cereus B5 2, a genome-scale metabolic model of Bacillus cereus B5 2, version 2.01: 13 reactions and 17 genes.

reaction | equation | compartment | EC | gene rule | PMID
3,4-Dihydroxy-2-butanone-4-phosphate synthase | D-ribulose 5-phosphate(2-) → 3,4-dihydroxy-2-butanone 4-phosphate + Formate + H+ | cytosol | 4.1.99.12 | 1085389.3.4615_6.peg | -
riboflavin synthase | 4-(1-D-Ribitylamino)-5-aminouracil + 3,4-dihydroxy-2-butanone 4-phosphate → 6,7-Dimethyl-8-(1-D-ribityl)lumazine + 2 H2O + phosphate | cytosol | 2.5.1.9 | 1085389.3.4616_8.peg | -
riboflavin synthase | 2 6,7-Dimethyl-8-(1-D-ribityl)lumazine → 4-(1-D-Ribitylamino)-5-aminouracil + Riboflavin | cytosol | 2.5.1.9 | 1085389.3.4614_10.peg | -
Riboflavin Kinase | ATP + Riboflavin → ADP + FMN + H+ | cytosol | 2.7.1.26 | 1085389.3."2458_17_19.peg or 1085389.3.4302_17_19".peg | -
FMN Adenylyltransferase | ATP + FMN + H+ → FAD + Diphosphate | cytosol | 2.7.7.2 | 1085389.3."2458_17_19.peg or 1085389.3.4302_17_19".peg | -
diaminohydroxyphosphoribosylaminopryrimidine deaminase (25drapp) | 2,5-Diamino-6-(ribosylamino)-4-(3H)-pyrimidinone 5-phosphate + H2O + H+ → 5-Amino-6-(5-phosphoribosylamino)uracil + Ammonium | cytosol | 3.5.4.26 | 1085389.3.4613_2_5.peg | -
5-amino-6-(5-phosphoribosylamino)uracil reductase | 5-Amino-6-(5-phosphoribosylamino)uracil + H+ + NADPH → 5-Amino-6-(5-phosphoribitylamino)uracil + NADP+ | cytosol | 1.1.1.193 | 1085389.3.4613_2_5.peg | -
pyrimidine phosphatase | 5-Amino-6-(5-phosphoribitylamino)uracil + H2O → 4-(1-D-Ribitylamino)-5-aminouracil + phosphate | cytosol | 3.1.3.- | - | -
Ferroxidase | 4 Fe2+ + 4 H+ + O2 → 4 Fe3+ + 2 H2O | cytosol | 1.16.3.1 | KQ3_RS24190 or KQ3_RS08575 | -
GTP cyclohydrolase II | GTP + 3 H2O → 2,5-Diamino-6-hydroxy-4-(5-phosphoribosylamino)-pyrimidine + Formate + 2 H+ + Diphosphate | cytosol | 3.5.4.25 | 1085389.3.4615_6.peg | -
diaminohydroxyphosphoribosylaminopyrimidine deaminase | 2,5-Diamino-6-hydroxy-4-(5-phosphoribosylamino)-pyrimidine + H2O + H+ → 5-Amino-6-(5-phosphoribosylamino)uracil + Ammonium | cytosol | 3.5.4.26 | KQ3_RS19370 and KQ3_RS19370 | -
GTP diphosphokinase | ATP + GTP → AMP + Guanosine 3-diphosphate 5-triphosphate + H+ | cytosol | 2.7.6.5 | KQ3_RS20865 or KQ3_RS12590 or (KQ3_RS04805 or WP_016086213.1 or KQ3_RS20560 or WP_016086172.1 or WP_001081482.1) | -
5-Nucleotidase (dTMP) | H2O + NMN → phosphate + N-Ribosylnicotinamide | cytosol | 3.1.3.35, 3.1.3.5, 3.1.3.89 | KQ3_RS19325 | -

Subsystem: Vitamin B2 metabolism